CoA synthesis in Staphylococcus aureus M0622
Subsystem of AGORA2 Staphylococcus aureus M0622, a genome-scale metabolic model of Staphylococcus aureus M0622, version 2.01. It holds 11 reactions and 10 genes.

1. acyl-carrier protein synthase, EC 2.7.8.7
   apoprotein + CoA → acyl carrier protein + H+ + adenosine 3,5-bismonophosphate(4-)  (cytosol)
   Genes: U33_RS14115
   MetaNetX MNXR81542

2. 3-methyl-2-oxobutanoate hydroxymethyltransferase, EC 2.1.2.11
   3-methyl-2-oxobutanoate + H2O + 5,10-Methylenetetrahydrofolate → 2-Dehydropantoate + 5,6,7,8-Tetrahydrofolate  (cytosol)
   Genes: 1158690.3.2524.peg
   MetaNetX MNXR3626

3. 2-dehydropantoate 2-reductase, EC 1.1.1.169
   2-Dehydropantoate + H+ + NADPH → NADP+ + (R)-Pantoate  (cytosol)
   Genes: 1158690.3.2371.peg or 1158690.3.2525.peg

4. pantothenate synthase, EC 6.3.2.1
   beta-alanine + ATP + (R)-Pantoate → AMP + H+ + (R)-Pantothenate + Diphosphate  (cytosol)
   Genes: 1158690.3.2523.peg
   MetaNetX MNXR4088

5. Pantothenate Kinase, EC 2.7.1.33
   ATP + (R)-Pantothenate → D-4-Phosphopantothenate + ADP + H+  (cytosol)
   Genes: 1158690.3.2064_8.peg
   Rhea 16376; KEGG R03018; MetaNetX MNXR103050

6. Phosphopantothenate-Cysteine Ligase, EC 6.3.2.-, 6.3.2.5
   D-4-Phosphopantothenate + ATP + L-cysteine → N-((R)-4-Phosphopantothenoyl)-L-cysteine + AMP + H+ + Diphosphate  (cytosol)
   Genes: U33_RS09530
   Rhea 25159; KEGG R04230; MetaNetX MNXR103120

7. Phosphopantothenoylcysteine Decarboxylase, EC 4.1.1.36
   N-((R)-4-Phosphopantothenoyl)-L-cysteine + H+ → CO2 + Pantetheine 4-phosphate  (cytosol)
   Genes: 1158690.3.1097.peg
   Rhea 16796; KEGG R03269; MetaNetX MNXR103098

8. Phosphopantetheine Adenylyltransferase (Ec 2.7.7.3)
   ATP + H+ + Pantetheine 4-phosphate → Dephospho-CoA + Diphosphate  (cytosol)
   Genes: 1158690.3.1007_15.peg
   MetaNetX MNXR4514

9. Dephospho Coenzyme A Kinase, EC 2.7.1.24
   ATP + Dephospho-CoA → ADP + CoA + H+  (cytosol)
   Genes: 1158690.3.1577_12.peg
   Rhea 18248; KEGG R00130; MetaNetX MNXR97762

10. ATP:Pantothenate 4-Phosphotransferase, EC 2.7.1.33
   ATP + pantetheine ⇌ ADP + H+ + Pantetheine 4-phosphate  (cytosol)
   Genes: 1158690.3.2064_8.peg
   MetaNetX MNXR5843

11. (R)-4-Phosphopantothenate:L-Cysteine Ligase Ec:6.3.2.5
   D-4-Phosphopantothenate + CTP + L-cysteine → N-((R)-4-Phosphopantothenoyl)-L-cysteine + CMP + H+ + Diphosphate  (cytosol)
   Genes: 1158690.3.1097.peg
   MetaNetX MNXR4400